Biosynthesis of cofactors - Notechis scutatus (mainland tiger snake)
KEGG pathway nss01240
Organism: Notechis scutatus (mainland tiger snake) (Eukaryotes > Animals > Reptiles > Squamata)
Genes are placed on KEGG's reference pathway by orthology. The organism may not use every step.
Class: Pathway map

## Heme biosynthesis, animals and fungi, glycine => heme (module M00868, complete in this genome)
(1) Glycine => 5-Aminolevulinate. Succinyl-CoA + Glycine <=> 5-Aminolevulinate + CoA + CO2 (R00830, EC 2.3.1.37). Catalysed by 5-aminolevulinate synthase: ALAS2 (113417751), ALAS1 (113422526).
(2) 5-Aminolevulinate => Porphobilinogen. 2 5-Aminolevulinate <=> Porphobilinogen + 2 H2O (R00036, EC 4.2.1.24). Catalysed by porphobilinogen synthase: ALAD (113424722).
(3) Porphobilinogen => Hydroxymethylbilane. 4 Porphobilinogen + H2O <=> Hydroxymethylbilane + 4 Ammonia (R00084, EC 2.5.1.61). Catalysed by hydroxymethylbilane synthase: HMBS (113420860).
(4) Hydroxymethylbilane => Uroporphyrinogen III. Hydroxymethylbilane <=> Uroporphyrinogen III + H2O (R03165, EC 4.2.1.75). Catalysed by uroporphyrinogen-III synthase: UROS (113412950).
(5) Uroporphyrinogen III => Coproporphyrinogen III. Uroporphyrinogen III <=> Coproporphyrinogen III + 4 CO2 (R03197, EC 4.1.1.37). Catalysed by uroporphyrinogen decarboxylase: UROD (113410966).
(6) Coproporphyrinogen III => Protoporphyrinogen IX. Coproporphyrinogen III + Oxygen <=> Protoporphyrinogen IX + 2 CO2 + 2 H2O (R03220, EC 1.3.3.3). Catalysed by coproporphyrinogen III oxidase: CPOX (113421391).
(7) Protoporphyrinogen IX => Protoporphyrin. Protoporphyrinogen IX + 3 Oxygen <=> Protoporphyrin + 3 Hydrogen peroxide (R03222, EC 1.3.3.4). Catalysed by protoporphyrinogen/coproporphyrinogen III oxidase: PPOX (113427700).
(8) Protoporphyrin => Heme. Protoporphyrin + Fe2+ <=> Heme + 2 H+ (R00310, EC 4.98.1.1). Catalysed by protoporphyrin/coproporphyrin ferrochelatase: FECH (113411298).

## NAD biosynthesis, tryptophan => quinolinate => NAD (module M00912, complete in this genome)
(1) L-Tryptophan => L-Formylkynurenine. L-Tryptophan + Oxygen <=> L-Formylkynurenine (R00678, EC 1.13.11.11, 1.13.11.52). Catalysed by tryptophan 2,3-dioxygenase: TDO2 (113417442); indoleamine 2,3-dioxygenase: IDO2 (113427994).
(2) L-Formylkynurenine => L-Kynurenine. L-Formylkynurenine + H2O <=> Formate + L-Kynurenine (R01959, EC 3.5.1.9). Catalysed by arylformamidase: AFMID (113411979).
(3) L-Kynurenine => 3-Hydroxy-L-kynurenine. L-Kynurenine + Oxygen + NADPH + H+ <=> 3-Hydroxy-L-kynurenine + NADP+ + H2O (R01960, EC 1.14.13.9). Catalysed by kynurenine 3-monooxygenase: KMO (113419586).
(4) 3-Hydroxy-L-kynurenine => 3-Hydroxyanthranilate. 3-Hydroxy-L-kynurenine + H2O <=> 3-Hydroxyanthranilate + L-Alanine (R02668, EC 3.7.1.3). Catalysed by kynureninase: KYNU (113415910).
(5) 3-Hydroxyanthranilate => 2-Amino-3-carboxymuconate semialdehyde. 3-Hydroxyanthranilate + Oxygen <=> 2-Amino-3-carboxymuconate semialdehyde (R02665, EC 1.13.11.6). Catalysed by 3-hydroxyanthranilate 3,4-dioxygenase: HAAO (113420500).
(6) 2-Amino-3-carboxymuconate semialdehyde => Quinolinate. Quinolinate + H2O <=> 2-Amino-3-carboxymuconate semialdehyde (R04293). Non-enzymatic.
(7) Quinolinate => Nicotinate D-ribonucleotide. Nicotinate D-ribonucleotide + Diphosphate + CO2 <=> Quinolinate + 5-Phospho-alpha-D-ribose 1-diphosphate (R03348, EC 2.4.2.19). Catalysed by nicotinate-nucleotide pyrophosphorylase (carboxylating): QPRT (113421763).
(8) Nicotinate D-ribonucleotide => Deamino-NAD+. ATP + Nicotinate D-ribonucleotide <=> Diphosphate + Deamino-NAD+ (R03005, EC 2.7.7.1, 2.7.7.18). Catalysed by nicotinamide mononucleotide adenylyltransferase: NMNAT3 (113409791), NMNAT2 (113413107), NMNAT1 (113424641).
(9) Deamino-NAD+ => NAD+. ATP + Deamino-NAD+ + L-Glutamine + H2O <=> AMP + Diphosphate + NAD+ + L-Glutamate (R00257, EC 6.3.5.1). Catalysed by NAD+ synthase (glutamine-hydrolysing): NADSYN1 (113410202).

## Ubiquinone biosynthesis, eukaryotes, 4-hydroxybenzoate + polyprenyl-PP => ubiquinone (module M00128, complete in this genome)
(1) 4-Hydroxybenzoate + all-trans-Polyprenyl diphosphate => 4-Hydroxy-3-polyprenylbenzoate. all-trans-Polyprenyl diphosphate + 4-Hydroxybenzoate <=> 4-Hydroxy-3-polyprenylbenzoate + Diphosphate (R05000, EC 2.5.1.39). Catalysed by 4-hydroxybenzoate polyprenyltransferase: COQ2 (113425150).
(2) 4-Hydroxy-3-polyprenylbenzoate => 3,4-Dihydroxy-5-polyprenylbenzoate. 4-Hydroxy-3-polyprenylbenzoate + 2 Reduced [2Fe-2S] ferredoxin + Oxygen + 2 H+ <=> 3,4-Dihydroxy-5-polyprenylbenzoate + 2 Oxidized [2Fe-2S] ferredoxin + H2O (R08770, EC 1.14.15.45). Catalysed by 4-hydroxy-3-polyprenylbenzoate 5-hydroxylase / 2-methoxy-6-polyprenylphenol 4-hydroxylase: COQ6 (113410052).
(3) 3,4-Dihydroxy-5-polyprenylbenzoate => 3-Methoxy-4-hydroxy-5-polyprenylbenzoate. 3,4-Dihydroxy-5-polyprenylbenzoate + S-Adenosyl-L-methionine <=> 3-Methoxy-4-hydroxy-5-polyprenylbenzoate + S-Adenosyl-L-homocysteine (R08771, EC 2.1.1.114). Catalysed by polyprenyldihydroxybenzoate methyltransferase / 3-demethylubiquinol 3-O-methyltransferase: COQ3 (113411504).
(4) 3-Methoxy-4-hydroxy-5-polyprenylbenzoate => 2-Polyprenyl-6-methoxyphenol. 3-Methoxy-4-hydroxy-5-polyprenylbenzoate <=> 2-Polyprenyl-6-methoxyphenol + CO2 (R08772, EC 4.1.1.130). Catalysed by 4-hydroxy-3-methoxy-5-polyprenylbenzoate decarboxylase: COQ4 (113427063).
(5) 2-Polyprenyl-6-methoxyphenol => 2-Methoxy-6-all-trans-polyprenyl-1,4-benzoquinol. 2-Polyprenyl-6-methoxyphenol + 2 Reduced [2Fe-2S] ferredoxin + Oxygen + 2 H+ <=> 2-Methoxy-6-all-trans-polyprenyl-1,4-benzoquinol + 2 Oxidized [2Fe-2S] ferredoxin + H2O (R13426, EC 1.14.15.46). Catalysed by 4-hydroxy-3-polyprenylbenzoate 5-hydroxylase / 2-methoxy-6-polyprenylphenol 4-hydroxylase: COQ6.
(6) 2-Methoxy-6-all-trans-polyprenyl-1,4-benzoquinol => 5-Methoxy-2-methyl-3-(all-trans-polyprenyl)benzene-1,4-diol. S-Adenosyl-L-methionine + 2-Methoxy-6-all-trans-polyprenyl-1,4-benzoquinol <=> S-Adenosyl-L-homocysteine + 5-Methoxy-2-methyl-3-(all-trans-polyprenyl)benzene-1,4-diol (R09737, EC 2.1.1.201). Catalysed by 2-methoxy-6-polyprenyl-1,4-benzoquinol methylase: COQ5 (113425856).
(7) 5-Methoxy-2-methyl-3-(all-trans-polyprenyl)benzene-1,4-diol => 2-Polyprenyl-3-methyl-6-methoxy-1,4-benzoquinone. Reaction R13456. No gene is listed for this step.
(8) 2-Polyprenyl-3-methyl-6-methoxy-1,4-benzoquinone => 2-Polyprenyl-3-methyl-5-hydroxy-6-methoxy-1,4-benzoquinone. 2-Polyprenyl-3-methyl-6-methoxy-1,4-benzoquinone + NADH + Oxygen <=> 2-Polyprenyl-3-methyl-5-hydroxy-6-methoxy-1,4-benzoquinone + NAD+ + H2O (R13408, EC 1.14.13.253). Catalysed by 3-demethoxyubiquinone 3-hydroxylase (NADH): COQ7 (113421888).
(9) 2-Polyprenyl-3-methyl-5-hydroxy-6-methoxy-1,4-benzoquinone => Ubiquinone. 2-Polyprenyl-3-methyl-5-hydroxy-6-methoxy-1,4-benzoquinone + S-Adenosyl-L-methionine <=> Ubiquinone + S-Adenosyl-L-homocysteine (R08781, EC 2.1.1.64). Catalysed by polyprenyldihydroxybenzoate methyltransferase / 3-demethylubiquinol 3-O-methyltransferase: COQ3.

## Ascorbate biosynthesis, animals, glucose-1P => ascorbate (module M00129, complete in this genome)
(1) D-Glucose 1-phosphate => UDP-glucose. UTP + D-Glucose 1-phosphate <=> Diphosphate + UDP-glucose (R00289, EC 2.7.7.9). Catalysed by UTP--glucose-1-phosphate uridylyltransferase: UGP2 (113412686).
(2) UDP-glucose => UDP-glucuronate. UDP-glucose + H2O + 2 NAD+ <=> UDP-glucuronate + 2 NADH + 2 H+ (R00286, EC 1.1.1.22). Catalysed by UDPglucose 6-dehydrogenase: UGDH (113417107).
(3) UDP-glucuronate => beta-D-Glucuronoside. UDP-glucuronate + ROH <=> UDP + beta-D-Glucuronoside (R01383, EC 2.4.1.17). Catalysed by glucuronosyltransferase: UGT1A1 (113419552).
(4) beta-D-Glucuronoside => D-Glucuronate. H2O + beta-D-Glucuronoside <=> D-Glucuronate + Alcohol (R01478, EC 3.2.1.31). Catalysed by beta-glucuronidase: GUSB (113414691).
(5) D-Glucuronate => L-Gulonate. L-Gulonate + NADP+ <=> D-Glucuronate + NADPH + H+ (R01481, EC 1.1.1.2). Catalysed by alcohol dehydrogenase (NADP+): AKR1A1 (113410953).
(6) L-Gulonate => L-Gulono-1,4-lactone. L-Gulono-1,4-lactone + H2O <=> L-Gulonate (R02933, EC 3.1.1.17). Catalysed by gluconolactonase: RGN (113411668).
(7) L-Gulono-1,4-lactone => Ascorbate. L-Gulono-1,4-lactone + Oxygen <=> L-xylo-Hexulonolactone + Hydrogen peroxide (R03184, EC 1.1.3.8). Catalysed by L-gulonolactone oxidase: 113414517. Then: Ascorbate <=> L-xylo-Hexulonolactone (R00647). Non-enzymatic. Alternatively: L-Gulono-1,4-lactone + Oxygen <=> Ascorbate + Hydrogen peroxide (R10053, EC 1.1.3.8). Catalysed by L-gulonolactone oxidase: 113414517.

## Adenine ribonucleotide biosynthesis, IMP => ADP,ATP (module M00049, complete in this genome)
(1) IMP => N6-(1,2-Dicarboxyethyl)-AMP. GTP + IMP + L-Aspartate <=> GDP + Orthophosphate + N6-(1,2-Dicarboxyethyl)-AMP (R01135, EC 6.3.4.4). Catalysed by adenylosuccinate synthase: ADSS2 (113413274), ADSS1 (113413670).
(2) N6-(1,2-Dicarboxyethyl)-AMP => AMP. N6-(1,2-Dicarboxyethyl)-AMP <=> Fumarate + AMP (R01083, EC 4.3.2.2). Catalysed by adenylosuccinate lyase: ADSL (113432702).
(3) AMP => ADP. ATP + AMP <=> 2 ADP (R00127, EC 2.7.4.3). Catalysed by adenylate kinase: AK4 (113411087), AK2 (113416067), AK5 (113419761), AK7 (113419813), 113421545, AK8 (113425251), AK1 (113426742), 113432304; adenylate kinase: AK6 (113414822); adenylate/nucleoside-diphosphate kinase: AK9 (113411445). Alternatively: Nucleoside triphosphate + AMP <=> NDP + ADP (R00333, EC 2.7.4.10). Catalysed by nucleoside-triphosphate--adenylate kinase: AK3 (113417401).
(4) ADP => ATP. ATP + NDP <=> ADP + Nucleoside triphosphate (R00331, EC 2.7.4.6). Catalysed by nucleoside-diphosphate kinase: 113412020, NME7 (113421402), NME3 (113421862), NME6 (113428917), NME4 (113431975); adenylate/nucleoside-diphosphate kinase: AK9.

## Pyrimidine ribonucleotide biosynthesis, UMP => UDP/UTP,CDP/CTP (module M00052, complete in this genome)
(1) UMP <=> UDP. ATP + UMP <=> ADP + UDP (R00158, EC 2.7.4.14). Catalysed by UMP-CMP kinase: CMPK1 (113411000); UMP-CMP kinase 2, mitochondrial: CMPK2 (113416471).
(2) UDP <=> UTP. ATP + UDP <=> ADP + UTP (R00156, EC 2.7.4.6). Catalysed by nucleoside-diphosphate kinase: 113412020, NME7, NME3, NME6, NME4; adenylate/nucleoside-diphosphate kinase: AK9.
(3) UTP => CTP. ATP + UTP + Ammonia <=> ADP + Orthophosphate + CTP (R00571, EC 6.3.4.2). Catalysed by CTP synthase: CTPS2 (113416852), CTPS1 (113419838). Alternatively: ATP + UTP + L-Glutamine + H2O <=> ADP + Orthophosphate + CTP + L-Glutamate (R00573, EC 6.3.4.2). Catalysed by CTP synthase: CTPS2, CTPS1.
(4) CTP <=> CDP. ATP + CDP <=> ADP + CTP (R00570, EC 2.7.4.6). Catalysed by nucleoside-diphosphate kinase: 113412020, NME7, NME3, NME6, NME4; adenylate/nucleoside-diphosphate kinase: AK9.

## C1-unit interconversion, eukaryotes (module M00141, complete in this genome)
(1) Tetrahydrofolate => 5,10-Methylenetetrahydrofolate. 5,10-Methylenetetrahydrofolate + Glycine + H2O <=> Tetrahydrofolate + L-Serine (R00945, EC 2.1.2.1). Catalysed by glycine hydroxymethyltransferase: SHMT2 (113416169), SHMT1 (113422346).
(2) 5,10-Methylenetetrahydrofolate <=> 5,10-Methenyltetrahydrofolate. 5,10-Methylenetetrahydrofolate + NADP+ <=> 5,10-Methenyltetrahydrofolate + NADPH (R01220, EC 1.5.1.5). Catalysed by methylenetetrahydrofolate dehydrogenase (NADP+) / methenyltetrahydrofolate cyclohydrolase / formyltetrahydrofolate synthetase: MTHFD1 (113413748). Alternatively: 5,10-Methylenetetrahydrofolate + NAD+ <=> 5,10-Methenyltetrahydrofolate + NADH (R01218, EC 1.5.1.15). Catalysed by methylenetetrahydrofolate dehydrogenase(NAD+) / 5,10-methenyltetrahydrofolate cyclohydrolase: MTHFD2L (113420091), MTHFD2 (113423396).
(3) 5,10-Methenyltetrahydrofolate <=> 10-Formyltetrahydrofolate. 5,10-Methenyltetrahydrofolate + H2O <=> 10-Formyltetrahydrofolate + H+ (R01655, EC 3.5.4.9). Catalysed by methylenetetrahydrofolate dehydrogenase (NADP+) / methenyltetrahydrofolate cyclohydrolase / formyltetrahydrofolate synthetase: MTHFD1; methylenetetrahydrofolate dehydrogenase(NAD+) / 5,10-methenyltetrahydrofolate cyclohydrolase: MTHFD2L, MTHFD2.
(4) 10-Formyltetrahydrofolate => Tetrahydrofolate. Tetrahydrofolate + Formate + ATP <=> ADP + Orthophosphate + 10-Formyltetrahydrofolate (R00943, EC 6.3.4.3). Catalysed by methylenetetrahydrofolate dehydrogenase (NADP+) / methenyltetrahydrofolate cyclohydrolase / formyltetrahydrofolate synthetase: MTHFD1; monofunctional C1-tetrahydrofolate synthase, mitochondrial: MTHFD1L (113411275).

## Coenzyme A biosynthesis, pantothenate => CoA (module M00120, complete in this genome)
(1) Pantothenate => D-4'-Phosphopantothenate. ATP + Pantothenate <=> ADP + D-4'-Phosphopantothenate (R03018, EC 2.7.1.33). Catalysed by type II pantothenate kinase: PANK1 (113414069), PANK3 (113422210), 113428277.
(2) D-4'-Phosphopantothenate => (R)-4'-Phosphopantothenoyl-L-cysteine. ATP + D-4'-Phosphopantothenate + L-Cysteine <=> AMP + Diphosphate + (R)-4'-Phosphopantothenoyl-L-cysteine (R04230, EC 6.3.2.51). Catalysed by phosphopantothenate---cysteine ligase (ATP): PPCS (113423961).
(3) (R)-4'-Phosphopantothenoyl-L-cysteine => Pantetheine 4'-phosphate. (R)-4'-Phosphopantothenoyl-L-cysteine <=> Pantetheine 4'-phosphate + CO2 (R03269, EC 4.1.1.36). Catalysed by phosphopantothenoylcysteine decarboxylase: PPCDC (113425220).
(4) Pantetheine 4'-phosphate => Dephospho-CoA. ATP + Pantetheine 4'-phosphate <=> Diphosphate + Dephospho-CoA (R03035, EC 2.7.7.3). Catalysed by phosphopantetheine adenylyltransferase / dephospho-CoA kinase: COASY (113413511).
(5) Dephospho-CoA => CoA. ATP + Dephospho-CoA <=> ADP + CoA (R00130, EC 2.7.1.24). Catalysed by phosphopantetheine adenylyltransferase / dephospho-CoA kinase: COASY.

## Molybdenum cofactor biosynthesis, GTP => molybdenum cofactor (module M00880, complete in this genome)
(1) GTP => (8S)-3',8-Cyclo-7,8-dihydroguanosine 5'-triphosphate. GTP + S-Adenosyl-L-methionine + Reduced acceptor <=> (8S)-3',8-Cyclo-7,8-dihydroguanosine 5'-triphosphate + 5'-Deoxyadenosine + L-Methionine + Acceptor (R09394, EC 4.1.99.22). Catalysed by GTP 3',8-cyclase / cyclic pyranopterin monophosphate synthase: MOCS1 (113421196).
(2) (8S)-3',8-Cyclo-7,8-dihydroguanosine 5'-triphosphate => Precursor Z. (8S)-3',8-Cyclo-7,8-dihydroguanosine 5'-triphosphate + H2O <=> Precursor Z + Diphosphate (R11372, EC 4.6.1.17). Catalysed by GTP 3',8-cyclase / cyclic pyranopterin monophosphate synthase: MOCS1.
(3) Precursor Z => Molybdopterin. Precursor Z + 2 Thiocarboxy-[sulfur-carrier protein] <=> Molybdopterin + 2 Sulfur-carrier protein (R09395, EC 2.8.1.12). Catalysed by molybdopterin synthase catalytic subunit: MOCS2 (113411427).
(4) Molybdopterin => Adenylated molybdopterin. ATP + Molybdopterin <=> Diphosphate + Adenylated molybdopterin (R09726, EC 2.7.7.75). Catalysed by gephyrin: GPHN (113414327).
(5) Adenylated molybdopterin => Molybdoenzyme molybdenum cofactor. Adenylated molybdopterin + Molybdate <=> Molybdoenzyme molybdenum cofactor + AMP + H2O (R09735, EC 2.10.1.1). Catalysed by gephyrin: GPHN.

## Lipoic acid biosynthesis, animals and bacteria, octanoyl-ACP => dihydrolipoyl-H => dihydrolipoyl-E2 (module M00883, complete in this genome)
(1) Octanoyl-[acp] => [Glycine cleavage system H]-N6-octanoyl-L-lysine. Octanoyl-[acp] + Glycine cleavage system H <=> [Glycine cleavage system H]-N6-octanoyl-L-lysine + Acyl-carrier protein (R12428, EC 2.3.1.181). Catalysed by lipoyl(octanoyl) transferase 2: LIPT2 (113432602).
(2) [Glycine cleavage system H]-N6-octanoyl-L-lysine => Dihydrolipoylprotein. [Glycine cleavage system H]-N6-octanoyl-L-lysine + [Fe-S] cluster scaffold protein carrying a [4Fe-4S]2+ cluster + 2 S-Adenosyl-L-methionine + 2 Reduced [2Fe-2S] ferredoxin + 8 H+ <=> Dihydrolipoylprotein + [Fe-S] cluster scaffold protein + 2 Hydrogen sulfide + 4 Fe2+ + 2 L-Methionine + 2 5'-Deoxyadenosine + 2 Oxidized [2Fe-2S] ferredoxin (R12424, EC 2.8.1.8). Catalysed by lipoyl synthase: LIAS (113417128).
(3) Dihydrolipoylprotein => Enzyme N6-(dihydrolipoyl)lysine. Dihydrolipoylprotein + Lipoyl-carrier protein E2 <=> Glycine cleavage system H + Enzyme N6-(dihydrolipoyl)lysine (R12432, EC 2.3.1.204). Catalysed by lipoyltransferase 1: LIPT1 (113411646).

## Glutathione biosynthesis, glutamate => glutathione (module M00118, complete in this genome)
(1) L-Glutamate => gamma-L-Glutamyl-L-cysteine. ATP + L-Glutamate + L-Cysteine <=> ADP + Orthophosphate + gamma-L-Glutamyl-L-cysteine (R00894, EC 6.3.2.2). Catalysed by glutamate---cysteine ligase catalytic subunit: GCLC (113410612); glutamate---cysteine ligase regulatory subunit: GCLM (113414784).
(2) gamma-L-Glutamyl-L-cysteine => Glutathione. ATP + gamma-L-Glutamyl-L-cysteine + Glycine <=> ADP + Orthophosphate + Glutathione (R00497, EC 6.3.2.3). Catalysed by glutathione synthase: GSS (113422863).

## De novo pyrimidine biosynthesis, glutamine (+ PRPP) => UMP (module M00051, partly present)
(1) L-Glutamine => Carbamoyl phosphate. 2 ATP + L-Glutamine + HCO3- + H2O <=> 2 ADP + Orthophosphate + L-Glutamate + Carbamoyl phosphate (R00575, EC 6.3.5.5). Catalysed by carbamoyl-phosphate synthase / aspartate carbamoyltransferase / dihydroorotase: CAD (113414613).
(2) Carbamoyl phosphate => N-Carbamoyl-L-aspartate. Carbamoyl phosphate + L-Aspartate <=> Orthophosphate + N-Carbamoyl-L-aspartate (R01397, EC 2.1.3.2). Catalysed by carbamoyl-phosphate synthase / aspartate carbamoyltransferase / dihydroorotase: CAD.
(3) N-Carbamoyl-L-aspartate => (S)-Dihydroorotate. (S)-Dihydroorotate + H2O <=> N-Carbamoyl-L-aspartate (R01993, EC 3.5.2.3). Catalysed by carbamoyl-phosphate synthase / aspartate carbamoyltransferase / dihydroorotase: CAD.
(4) (S)-Dihydroorotate => Orotate. (S)-Dihydroorotate + Quinone <=> Orotate + Hydroquinone (R01868, EC 1.3.5.2). Catalysed by dihydroorotate dehydrogenase: DHODH (113423455).
(5) Orotate + 5-Phospho-alpha-D-ribose 1-diphosphate => Orotidine 5'-phosphate. Orotidine 5'-phosphate + Diphosphate <=> Orotate + 5-Phospho-alpha-D-ribose 1-diphosphate (R01870, EC 2.4.2.10). Catalysed by uridine monophosphate synthetase: UMPS (113410751).
(6) Orotidine 5'-phosphate => UMP. Orotidine 5'-phosphate <=> UMP + CO2 (R00965, EC 4.1.1.23). Catalysed by uridine monophosphate synthetase: UMPS.

## Heme biosynthesis, bacteria, glutamyl-tRNA => coproporphyrin III => heme (module M00926, partly present)
(1) L-Glutamyl-tRNA(Glu) => (S)-4-Amino-5-oxopentanoate. Reaction R04109. No gene is listed for this step.
(2) (S)-4-Amino-5-oxopentanoate => 5-Aminolevulinate. Reaction R02272. No gene is listed for this step.
(3) 5-Aminolevulinate => Porphobilinogen. Reaction R00036 (ALAD), as in step 2 of module M00868.
(4) Porphobilinogen => Hydroxymethylbilane. Reaction R00084 (HMBS), as in step 3 of module M00868.
(5) Hydroxymethylbilane => Uroporphyrinogen III. Reaction R03165 (UROS), as in step 4 of module M00868.
(6) Uroporphyrinogen III => Coproporphyrinogen III. Reaction R03197 (UROD), as in step 5 of module M00868.
(7) Coproporphyrinogen III => Coproporphyrin III. Coproporphyrinogen III + 3 Oxygen <=> Coproporphyrin III + 3 Hydrogen peroxide (R04178, EC 1.3.3.15). Catalysed by protoporphyrinogen/coproporphyrinogen III oxidase: PPOX.
(8) Coproporphyrin III => Fe-coproporphyrin III. Fe-coproporphyrin III + 2 H+ <=> Coproporphyrin III + Fe2+ (R11329, EC 4.99.1.9). Catalysed by protoporphyrin/coproporphyrin ferrochelatase: FECH.
(9) Fe-coproporphyrin III => Heme. Reaction R11522. No gene is listed for this step.

## NAD biosynthesis, aspartate => quinolinate => NAD (module M00115, partly present)
(1) L-Aspartate => Iminoaspartate. L-Aspartate + NAD+ <=> Iminoaspartate + NADH + H+ (R07410, EC 1.4.1.21). Catalysed by aspartate dehydrogenase: ASPDH (113413350). Alternatively: L-Aspartate + NADP+ <=> Iminoaspartate + NADPH + H+ (R07407, EC 1.4.1.21). Catalysed by aspartate dehydrogenase: ASPDH.
(2) Iminoaspartate => Quinolinate. Reaction R04292. No gene is listed for this step.
(3) Quinolinate => Nicotinate D-ribonucleotide. Reaction R03348 (QPRT), as in step 7 of module M00912.
(4) Nicotinate D-ribonucleotide => Deamino-NAD+. Reaction R03005 (NMNAT3, NMNAT2, NMNAT1), as in step 8 of module M00912.
(5) Deamino-NAD+ => NAD+. Reaction R00257 (NADSYN1), as in step 9 of module M00912.

## Lipoic acid biosynthesis, plants and bacteria, octanoyl-ACP => dihydrolipoyl-E2/H (module M00881, partly present)
(1) Octanoyl-[acp] => [Lipoyl-carrier protein E2]-N6-octanoyl-L-lysine. Octanoyl-[acp] + Lipoyl-carrier protein E2 <=> [Lipoyl-carrier protein E2]-N6-octanoyl-L-lysine + Acyl-carrier protein (R12427, EC 2.3.1.181). Catalysed by lipoyltransferase 1: LIPT1.
(2) [Lipoyl-carrier protein E2]-N6-octanoyl-L-lysine => Enzyme N6-(dihydrolipoyl)lysine. [Lipoyl-carrier protein E2]-N6-octanoyl-L-lysine + [Fe-S] cluster scaffold protein carrying a [4Fe-4S]2+ cluster + 2 S-Adenosyl-L-methionine + 2 Reduced [2Fe-2S] ferredoxin + 8 H+ <=> Enzyme N6-(dihydrolipoyl)lysine + [Fe-S] cluster scaffold protein + 2 Hydrogen sulfide + 4 Fe2+ + 2 L-Methionine + 2 5'-Deoxyadenosine + 2 Oxidized [2Fe-2S] ferredoxin (R12423, EC 2.8.1.8). Catalysed by lipoyl synthase: LIAS.
(3) From the substrate of step 1: Octanoyl-[acp] => [Glycine cleavage system H]-N6-octanoyl-L-lysine. Reaction R12428 (LIPT2), as in step 1 of module M00883.
(4) [Glycine cleavage system H]-N6-octanoyl-L-lysine => Dihydrolipoylprotein. Reaction R12424 (LIAS), as in step 2 of module M00883.

## Further reactions
- L-Glutamate => L-Glutamyl-tRNA(Glu). tRNA(Glu) + L-Glutamate + ATP <=> L-Glutamyl-tRNA(Glu) + Diphosphate + AMP (R05578, EC 6.1.1.17). Catalysed by glutamyl-tRNA synthetase: EARS2 (113431163); bifunctional glutamyl/prolyl-tRNA synthetase: EPRS1 (113421898).
- Malonyl-[acp] methyl ester => 3-Ketoglutaryl-[acp] methyl ester. Malonyl-[acp] methyl ester + Malonyl-[acyl-carrier protein] <=> 3-Ketoglutaryl-[acp] methyl ester + CO2 + Acyl-carrier protein (R10115, EC 2.3.1.179). Catalysed by 3-oxoacyl-[acyl-carrier-protein] synthase II: OXSM (113426109).
- Glutaryl-[acp] methyl ester => 3-Ketopimeloyl-[acp] methyl ester. Glutaryl-[acp] methyl ester + Malonyl-[acyl-carrier protein] <=> 3-Ketopimeloyl-[acp] methyl ester + CO2 + Acyl-carrier protein (R10119, EC 2.3.1.179). Catalysed by 3-oxoacyl-[acyl-carrier-protein] synthase II: OXSM.
- FMN => FAD. ATP + FMN <=> Diphosphate + FAD (R00161, EC 2.7.7.2). Catalysed by FAD synthetase: FLAD1 (113428729).
- 5-Methoxy-2-methyl-3-(all-trans-polyprenyl)benzene-1,4-diol => 3-Demethylubiquinol. 5-Methoxy-2-methyl-3-(all-trans-polyprenyl)benzene-1,4-diol + Reduced acceptor + Oxygen <=> 3-Demethylubiquinol + Acceptor + H2O (R12067, EC 1.14.99.60). Catalysed by 3-demethoxyubiquinol 3-hydroxylase: COQ7.
- Cob(II)yrinate a,c diamide => Adenosyl cobyrinate a,c diamide. 2 ATP + 2 Cob(II)yrinate a,c diamide + [Reduced NADPH---hemoprotein reductase] <=> 2 Triphosphate + 2 Adenosyl cobyrinate a,c diamide + [Oxidized NADPH---hemoprotein reductase] (R12184, EC 2.5.1.17). Catalysed by cob(I)alamin adenosyltransferase: MMAB (113423932).
- D-Fructose 6-phosphate => D-Mannose 6-phosphate. D-Mannose 6-phosphate <=> D-Fructose 6-phosphate (R00772, EC 5.3.1.8). Catalysed by mannose-6-phosphate isomerase: MPI (113427296).
- D-Mannose 6-phosphate <=> D-Mannose 1-phosphate (R01818, EC 5.4.2.8). Catalysed by phosphomannomutase: PMM2 (113426777), PMM1 (113430817).
- D-Mannose 1-phosphate => GDP-mannose. GTP + D-Mannose 1-phosphate <=> Diphosphate + GDP-mannose (R00885, EC 2.7.7.13). Catalysed by mannose-1-phosphate guanylyltransferase: GMPPA (113410832), GMPPB (113415777).
- Dihydropteroate => Dihydrofolate. ATP + Dihydropteroate + L-Glutamate <=> ADP + Orthophosphate + Dihydrofolate (R02237, EC 6.3.2.17). Catalysed by folylpolyglutamate synthase: FPGS (113427159).
- Dihydrofolate <=> Tetrahydrofolate. Tetrahydrofolate + NAD+ <=> Dihydrofolate + NADH + H+ (R00936, EC 1.5.1.3). Catalysed by dihydrofolate reductase: DHFR (113414425).
- Dihydrofolate <=> Tetrahydrofolate. Tetrahydrofolate + NADP+ <=> Dihydrofolate + NADPH + H+ (R00939, EC 1.5.1.3). Catalysed by dihydrofolate reductase: DHFR.
- 2-Oxo-3-hydroxy-4-phosphobutanoate <=> O-Phospho-4-hydroxy-L-threonine. O-Phospho-4-hydroxy-L-threonine + 2-Oxoglutarate <=> 2-Oxo-3-hydroxy-4-phosphobutanoate + L-Glutamate (R05085, EC 2.6.1.52). Catalysed by phosphoserine aminotransferase: PSAT1 (113416862).
- Pyridoxine phosphate => Pyridoxal phosphate. Pyridoxine phosphate + Oxygen <=> Hydrogen peroxide + Pyridoxal phosphate (R00278, EC 1.4.3.5). Catalysed by pyridoxamine 5'-phosphate oxidase: PNPO (113413488).
- Thiamin monophosphate => Thiamine. Thiamin monophosphate + H2O <=> Thiamine + Orthophosphate (R02135, EC 3.1.3.1). Catalysed by alkaline phosphatase: ALPL (113423172), ALPI (113427023).
- Thiamine => Thiamin diphosphate. ATP + Thiamine <=> AMP + Thiamin diphosphate (R00619, EC 2.7.6.2). Catalysed by thiamine pyrophosphokinase: TPK1 (113422097).
- L-Valine <=> 3-Methyl-2-oxobutanoic acid. L-Valine + 2-Oxoglutarate <=> 3-Methyl-2-oxobutanoic acid + L-Glutamate (R01214, EC 2.6.1.42). Catalysed by branched-chain amino acid aminotransferase: BCAT2 (113418535), BCAT1 (113419043).
- 3-Aminopropanal => beta-Alanine. 3-Aminopropanal + NAD+ + H2O <=> beta-Alanine + NADH + H+ (R00904, EC 1.2.1.3). Catalysed by aldehyde dehydrogenase (NAD+): ALDH16A1 (113418544), ALDH2 (113426800).
- 7,8-Dihydroneopterin 3'-triphosphate => 7,8-Dihydroneopterin. 7,8-Dihydroneopterin 3'-triphosphate + 3 H2O <=> 7,8-Dihydroneopterin + 3 Orthophosphate (R04620, EC 3.1.3.1). Catalysed by alkaline phosphatase: ALPL, ALPI.
- Phylloquinol => Vitamin K1 epoxide. Gla protein + Vitamin K1 epoxide + H2O <=> Gla protein precursor + Phylloquinol + CO2 + Oxygen (R05144, EC 4.1.1.90). Catalysed by vitamin K-dependent gamma-carboxylase: GGCX (113423356).
- Vitamin K1 epoxide => Phylloquinone. Phylloquinone + Oxidized dithiothreitol + H2O <=> Vitamin K1 epoxide + Dithiothreitol (R03511, EC 1.17.4.4). Catalysed by vitamin-K-epoxide reductase (warfarin-sensitive): VKORC1L1 (113414693), VKORC1 (113422509).
- Phylloquinone => Phylloquinol. Phylloquinone + NADH + H+ <=> Phylloquinol + NAD+ (R03816, EC 1.6.5.2). Catalysed by NAD(P)H dehydrogenase (quinone): NQO1 (113423430).
- Heme => Heme O. Heme + H2O + trans,trans-Farnesyl diphosphate <=> Heme O + Diphosphate (R07411, EC 2.5.1.141). Catalysed by heme o synthase: COX10 (113412152).
- Heme O => Heme A. Heme O + H2O + 2 Acceptor <=> Heme A + 2 Reduced acceptor (R07412, EC 1.17.99.9). Catalysed by heme a synthase: COX15 (113418175).
- GTP => 7,8-Dihydroneopterin 3'-triphosphate. GTP + H2O <=> 7,8-Dihydroneopterin 3'-triphosphate + Formate (R00424, EC 3.5.4.16). Catalysed by GTP cyclohydrolase IA: GCH1 (113413736).
- 7,8-Dihydroneopterin 3'-triphosphate => 6-Pyruvoyltetrahydropterin. 7,8-Dihydroneopterin 3'-triphosphate <=> 6-Pyruvoyltetrahydropterin + Triphosphate (R04286, EC 4.2.3.12). Catalysed by 6-pyruvoyltetrahydropterin/6-carboxytetrahydropterin synthase: PTS (113420850), 113420902.
- 6-Pyruvoyltetrahydropterin => Tetrahydrobiopterin. Tetrahydrobiopterin + 2 NADP+ <=> 6-Pyruvoyltetrahydropterin + 2 NADPH + 2 H+ (R08208, EC 1.1.1.153). Catalysed by sepiapterin reductase: SPR (113428200).
- Menaquinol => 2,3-Epoxymenaquinone. 2,3-Epoxymenaquinone + Gla protein + H2O <=> Menaquinol + Gla protein precursor + CO2 + Oxygen (R09991, EC 4.1.1.90). Catalysed by vitamin K-dependent gamma-carboxylase: GGCX.
- 2,3-Epoxymenaquinone => Menaquinone. 2,3-Epoxymenaquinone + Dithiothreitol <=> Menaquinone + Oxidized dithiothreitol + H2O (R09992, EC 1.17.4.4). Catalysed by vitamin-K-epoxide reductase (warfarin-sensitive): VKORC1L1, VKORC1.
- Menaquinone => Menaquinol. Menaquinone + H+ + NADH <=> Menaquinol + NAD+ (R02964, EC 1.6.5.2). Catalysed by NAD(P)H dehydrogenase (quinone): NQO1.
- NAD+ => NADP+. ATP + NAD+ <=> ADP + NADP+ (R00104, EC 2.7.1.23). Catalysed by NAD+ kinase: NADK2 (113411379), NADK (113421255).
- Dihydrofolate <=> Folate. Dihydrofolate + NAD+ <=> Folate + NADH + H+ (R02235, EC 1.5.1.3). Catalysed by dihydrofolate reductase: DHFR.
- Folate => Tetrahydrofolate. Tetrahydrofolate + 2 NAD+ <=> Folate + 2 NADH + 2 H+ (R00937, EC 1.5.1.3). Catalysed by dihydrofolate reductase: DHFR.
- Tetrahydrofolate <=> THF-L-glutamate. ATP + Tetrahydrofolate + L-Glutamate <=> ADP + Orthophosphate + THF-L-glutamate (R00942, EC 6.3.2.17). Catalysed by folylpolyglutamate synthase: FPGS.
- Folate => Tetrahydrofolate. Tetrahydrofolate + 2 NADP+ <=> Folate + 2 NADPH + 2 H+ (R00940, EC 1.5.1.3). Catalysed by dihydrofolate reductase: DHFR.
- Dihydrofolate <=> Folate. Dihydrofolate + NADP+ <=> Folate + NADPH + H+ (R02236, EC 1.5.1.3). Catalysed by dihydrofolate reductase: DHFR.
- Enzyme N6-(dihydrolipoyl)lysine <=> Enzyme N6-(lipoyl)lysine. Enzyme N6-(dihydrolipoyl)lysine + NAD+ <=> Enzyme N6-(lipoyl)lysine + NADH + H+ (R07618, EC 1.8.1.4). Catalysed by dihydrolipoyl dehydrogenase: DLD (113418354).
- Pyridoxal <=> Pyridoxal phosphate. Pyridoxal phosphate + H2O <=> Pyridoxal + Orthophosphate (R00173, EC 3.1.3.74). Catalysed by pyridoxal phosphate phosphatase PHOSPHO2: PHOSPHO2 (113423591).
- Pyridoxal <=> Pyridoxal phosphate. ATP + Pyridoxal <=> ADP + Pyridoxal phosphate (R00174, EC 2.7.1.35). Catalysed by pyridoxine kinase: PDXK (113416258).
- L-Methionine => S-Adenosyl-L-methionine. Orthophosphate + Diphosphate + S-Adenosyl-L-methionine <=> ATP + L-Methionine + H2O (R00177, EC 2.5.1.6). Catalysed by S-adenosylmethionine synthetase: MAT1A (113419147), MAT2B (113421659), 113421666, MAT2A (113427676).
- Nicotinate => Nicotinate D-ribonucleotide. Nicotinate D-ribonucleotide + Diphosphate + ADP + Orthophosphate <=> Nicotinate + 5-Phospho-alpha-D-ribose 1-diphosphate + ATP + H2O + H+ (R01724, EC 6.3.4.21). Catalysed by nicotinate phosphoribosyltransferase: NAPRT (113425543).
- Cob(I)alamin => Cobamide coenzyme. ATP + Cob(I)alamin <=> Triphosphate + Cobamide coenzyme (R01492, EC 2.5.1.17). Catalysed by cob(I)alamin adenosyltransferase: MMAB.
- Pyridoxine <=> Pyridoxine phosphate. ATP + Pyridoxine <=> ADP + Pyridoxine phosphate (R01909, EC 2.7.1.35). Catalysed by pyridoxine kinase: PDXK.
- Pyridoxine <=> Pyridoxine phosphate. Pyridoxine + Orthophosphate <=> Pyridoxine phosphate + H2O (R01911, EC 3.1.3.74). Catalysed by pyridoxal phosphate phosphatase PHOSPHO2: PHOSPHO2.
- Retinol <=> Retinal. Retinol + NAD+ <=> Retinal + NADH + H+ (R02124, EC 1.1.1.105). Catalysed by 17beta-estradiol 17-dehydrogenase / all-trans-retinol dehydrogenase (NAD+) / 3alpha(17beta)-hydroxysteroid dehydrogenase (NAD+): 113422732, 113422749; all-trans-retinol dehydrogenase (NAD+): SDR16C5 (113429894).
- 3-(4-Hydroxyphenyl)pyruvate => Homogentisate. 3-(4-Hydroxyphenyl)pyruvate + Oxygen <=> Homogentisate + CO2 (R02521, EC 1.13.11.27). Catalysed by 4-hydroxyphenylpyruvate dioxygenase: HPD (113424896).
- L-Cysteine => [Enzyme]-S-sulfanylcysteine. [Enzyme]-cysteine + L-Cysteine <=> [Enzyme]-S-sulfanylcysteine + L-Alanine (R07460, EC 2.8.1.7). Catalysed by cysteine desulfurase: NFS1 (113423687).
- Retinol <=> Retinal. Retinol + NADP+ <=> Retinal + NADPH + H+ (R08379, EC 1.1.1.300). Catalysed by short-chain dehydrogenase/reductase 3: DHRS3 (113430539); retinol dehydrogenase 12: RDH11 (113414320).
- 7,8-Dihydrobiopterin => Tetrahydrobiopterin. Tetrahydrobiopterin + NADP+ <=> 7,8-Dihydrobiopterin + NADPH + H+ (R11765, EC 1.5.1.3). Catalysed by dihydrofolate reductase: DHFR.
- THF-polyglutamate <=> THF-polyglutamate. ATP + THF-polyglutamate(n) + L-Glutamate <=> ADP + Orthophosphate + THF-polyglutamate(n+1) (R04241, EC 6.3.2.17). Catalysed by folylpolyglutamate synthase: FPGS.
- THF-polyglutamate => Tetrahydrofolate. THF-polyglutamate + (n-1) H2O <=> Tetrahydrofolate + (n-1) L-Glutamate (R04242, EC 3.4.19.9). Catalysed by gamma-glutamyl hydrolase: GGH (113429700).

## Modules complete in this genome
- Ubiquinone biosynthesis, eukaryotes, 4-hydroxybenzoate + polyprenyl-PP => ubiquinone (M00128)
- Ascorbate biosynthesis, animals, glucose-1P => ascorbate (M00129)
- Adenine ribonucleotide biosynthesis, IMP => ADP,ATP (M00049)
- Pyrimidine ribonucleotide biosynthesis, UMP => UDP/UTP,CDP/CTP (M00052)
- C1-unit interconversion, eukaryotes (M00141)
- Glutathione biosynthesis, glutamate => glutathione (M00118)
- Coenzyme A biosynthesis, pantothenate => CoA (M00120)
- Heme biosynthesis, animals and fungi, glycine => heme (M00868)
- Tetrahydrobiopterin biosynthesis, GTP => BH4 (M00842)
- Lipoic acid biosynthesis, eukaryotes, octanoyl-ACP => dihydrolipoyl-H (M00882)
- Lipoic acid biosynthesis, animals and bacteria, octanoyl-ACP => dihydrolipoyl-H => dihydrolipoyl-E2 (M00883)
- Molybdenum cofactor biosynthesis, GTP => molybdenum cofactor (M00880)
- NAD biosynthesis, tryptophan => quinolinate => NAD (M00912)
